iPS189 (karthik1290/Metrec): genome-scale metabolic model of Mycoplasmoides genitalium G37
File mycoplasmamodel.xml in the GitHub repository karthik1290/Metrec.

The model has 350 reactions, 347 metabolites and 189 genes. Metabolites by compartment: cytoplasm or cytosol 261, extracellular or Extraorganism 86.
The model file names no subsystems; reactions are grouped by the subsystem or pathway that their identifiers have in BiGG, VMH, KEGG or MetaCyc, so a group may be only a fragment of its pathway.

Subsystems (reactions, genes):
- Exchange/demand reaction: 68, 0
- Transport: 65, 19
- Nucleotide Salvage Pathway: 45, 17
- Reactions with no subsystem: 21, 80
- tRNA charging: 19, 20
- Exchange and demand reactions: 19, 0
- Transport, extracellular: 18, 6
- Amino Acid Metabolism: 14, 0
- Glycolysis / Gluconeogenesis: 11, 12
- Cofactor and Prosthetic Group Biosynthesis: 10, 9
- Alternate Carbon Metabolism: 7, 3
- Pentose phosphate pathway: 6, 5
- Cell Envelope Biosynthesis: 5, 1
- Amino acids and related molecules: 4, 2
- Oxidative Phosphorylation: 3, 9
- Nucleotide interconversion: 3, 3
- Folate Metabolism: 3, 2
- Pyruvate metabolism: 2, 2
- Cell Wall/Membrane/Envelope Metabolism: 2, 1
- Glycerophospholipid metabolism: 2, 2
- Nucleotide Metabolism: 1, 1
- Biomass and maintenance functions: 1, 0
- Transport, Inner Membrane: 1, 2
- Fructose and mannose metabolism: 1, 1
- Galactose metabolism: 1, 1
- Purine and Pyrimidine Biosynthesis: 1, 1
- Glutamate metabolism: 1, 0
- Central Metabolism: 1, 0
- Carbohydrates and related molecules: 1, 1
- Transport, Vacuolar: 1, 0
- Methionine Metabolism: 1, 1
- Inositol Metabolism: 1, 0
- Purine metabolism: 1, 0
- Butanoate metabolism: 1, 1
- Anaplerotic Reactions: 1, 1
- Histidine metabolism: 1, 1
- Translation: 1, 2
- Pyrimidine catabolism: 1, 1
- Cell wall biosynthesis: 1, 1
- Cell wall: 1, 1
- Thiamine metabolism: 1, 0
- Aminosugars metabolism: 1, 1
- Pyrimidine metabolism: 1, 1

Biomass reaction Biomass: 9.857 ATP + 0.000576 Coenzyme_A + 0.0162 Nicotinamide adenine dinucleotide + 0.2669 L Alanyl tRNA Ala + 5.714 H2O + 0.0009 Nicotinamide adenine dinucleotide phosphate + 0.193 L Arginyl tRNA Arg + 0.148 L Asparaginyl tRNA Asn + 0.148 L Aspartyl tRNA Asp + 0.011843 Ammonium + 0.0032 Calcium + 0.004737 Chloride + 0.003158 Co2+ + 0.003158 Cu2 + 0.0567 L Cysteinyl tRNA Cys + 0.0622 GTP + 0.023 dATP + 0.0174 dGTP + 0.000223 5 6 7 8 Tetrahydrofolate + 0.007106 Fe2 + 0.0034 Fe3 + 0.0004 10_Formyltetrahydrofolate + 0.1133 L Methionyl tRNA Met + 0.0057 N Formylmethionyl tRNA + 0.000223 Flavin adenine dinucleotide oxidized + 0.0003 Menaquinol_7 + 0.0415 UTP + 0.000223 5 10 Methylenetetrahydrofolate + 0.000223 S Adenosyl L methionine + 0.2604 L Glutamyl tRNA Glu + 0.2603 L Glutaminyl tRNA Gln + 0.4083 Glycyl tRNA Gly + 0.0817 L Histidyl tRNA His + 0.2699 L Isoleucyl tRNA Ile + 0.7063 Potassium + 0.3464 L Leucyl tRNA Leu + 0.3231 L Lysine tRNA Lys + 0.1017 Magnesium + 0.003158 Mn2 + 0.003158 Molybdate + 0.0384 CTP + 0.0229 dTTP + 0.0174 dCTP + 0.003158 Nickel + 0.1759 L Phenylalanyl tRNA Phe + 0.1606 L Prolyl tRNA Pro + 0.035 Putrescine + 0.000223 Pyridoxal 5 phosphate + 0.000223 Riboflavin + 0.2162 L Seryl tRNA Ser + 0.003948 Sulfate + 0.007 Spermidine + 0.0005 minor teichoic acid acetylgalactosamine glucose phosphate n=30 + 0.0002 teichuronic acid GlcA GalNac 45 repeating unit + 0.1863 L Threonyl tRNA Thr + 0.000223 Thiamine_diphosphate + 0.0543 L Tryptophanyl tRNA Trp + 0.1108 L Tyrosyl tRNA Tyr + 0.0002 triglucosyl 1 2 diacylglycerol + 0.3067 L Valyl tRNA Val + 0.003158 Zinc => 9.8065 ADP + 9.8065 H + 0.2724 Diphosphate + 0.2669 tRNA Ala + 0.193 tRNA Arg + 0.148 tRNA Asn + 0.148 tRNA Asp + 9.7921 Phosphate + 0.0567 tRNA Cys + 0.5207 tRNA Glu + 0.4083 tRNA Gly + 0.0817 tRNA His + 0.2699 tRNA Ile + 0.3464 tRNA Leu + 0.3231 tRNA Lys + 0.119 tRNA Met + 0.1759 tRNA Phe + 0.1606 tRNA Pro + 0.2162 tRNA Ser + 0.1863 tRNA Thr + 0.0543 tRNA Trp + 0.1108 tRNA Tyr + 0.3067 tRNA Val